Cardiolipin Biosynthesis CL(18:1(9Z)/16:1(9Z)/22:5(7Z,10Z,13Z,16Z,19Z)/22:5(4Z,7Z,10Z,13Z,16Z)) (SMP0070843, PW071859)

Organism: Mus musculus
Category: Metabolic

Steps
1. NADH + Dihydroxyacetone phosphate + Hydrogen Ion => NAD + Glycerol 3-phosphate; catalyst: Glycerol-3-phosphate dehydrogenase [NAD(+)], cytoplasmic (Gpd1)
2. Oleoyl-CoA + Glycerol 3-phosphate => Coenzyme A + LPA(18:1(9Z)/0:0); catalyst: Glycerol-3-phosphate acyltransferase 1, mitochondrial (Gpam)
3. LPA(18:1(9Z)/0:0) + Palmitoleyl-CoA => Coenzyme A + PA(18:1(9Z)/16:1(9Z)); catalyst: 1-acyl-sn-glycerol-3-phosphate acyltransferase epsilon (Agpat5)
4. Transport: PA(18:1(9Z)/16:1(9Z)) [Mitochondrial Outer Membrane] => PA(18:1(9Z)/16:1(9Z)) [Mitochondrial Inner Membrane]
5. PA(18:1(9Z)/16:1(9Z)) + Cytidine triphosphate => CDP-DG(18:1(9Z)/16:1(9Z)) + Pyrophosphate; catalyst: Phosphatidate cytidylyltransferase 2 (Cds2); EC 2.7.7.41
6. CDP-DG(18:1(9Z)/16:1(9Z)) + Glycerol 3-phosphate => Cytidine monophosphate + PGP(18:1(9Z)/16:1(9Z)); catalyst: CDP-diacylglycerol--glycerol-3-phosphate 3-phosphatidyltransferase, mitochondrial (Pgs1); EC 2.7.8.5
7. PGP(18:1(9Z)/16:1(9Z)) + Water => PG(18:1(9Z)/16:1(9Z)) + Phosphate; catalyst: Phosphatidylglycerophosphatase and protein-tyrosine phosphatase 1 (Ptpmt1)
8. CDP-DG(22:5(7Z,10Z,13Z,16Z,19Z)/22:5(4Z,7Z,10Z,13Z,16Z)) + PG(18:1(9Z)/16:1(9Z)) => Cytidine monophosphate + CL(18:1(9Z)/16:1(9Z)/22:5(7Z,10Z,13Z,16Z,19Z)/22:5(4Z,7Z,10Z,13Z,16Z)); catalyst: Cardiolipin synthase (CMP-forming) (Crls1)

Linked pathways
Glycolysis via Dihydroxyacetone phosphate

Proteins
Glycerol-3-phosphate acyltransferase 1, mitochondrial (Gpam, Q61586); Phosphatidylglycerophosphatase and protein-tyrosine phosphatase 1 (Ptpmt1, Q66GT5); CDP-diacylglycerol--glycerol-3-phosphate 3-phosphatidyltransferase, mitochondrial (Pgs1, Q8BHF7); Phosphatidate cytidylyltransferase 2 (Cds2, Q99L43); 1-acyl-sn-glycerol-3-phosphate acyltransferase epsilon (Agpat5, Q9D1E8); Cardiolipin synthase (CMP-forming) (Crls1, Q80ZM8); Glycerol-3-phosphate dehydrogenase [NAD(+)], cytoplasmic (Gpd1, P13707)

Metabolites
CDP-DG(18:1(9Z)/16:1(9Z)); CDP-DG(22:5(7Z,10Z,13Z,16Z,19Z)/22:5(4Z,7Z,10Z,13Z,16Z)); CL(18:1(9Z)/16:1(9Z)/22:5(7Z,10Z,13Z,16Z,19Z)/22:5(4Z,7Z,10Z,13Z,16Z)); Coenzyme A; Cytidine monophosphate; Cytidine triphosphate; Dihydroxyacetone phosphate; Glycerol 3-phosphate; Hydrogen Ion; LPA(18:1(9Z)/0:0); NAD; NADH; Oleoyl-CoA; PA(18:1(9Z)/16:1(9Z)); PG(18:1(9Z)/16:1(9Z)); PGP(18:1(9Z)/16:1(9Z)); Palmitoleyl-CoA; Phosphate; Pyrophosphate; Water

Description
Cardiolipin (CL) is an important component of the inner mitochondrial membrane where it constitutes about 20% of the total lipid composition. It is essential for the optimal function of numerous enzymes that are involved in mitochondrial energy metabolism (Wikipedia). Cardiolipin biosynthesis occurs mainly in the mitochondria, but there also exists an alternative synthesis route for CDP-diacylglycerol that takes place in the endoplasmic reticulum. This second route may supplement this pathway. All membrane-localized enzymes are coloured dark green in the image. First, dihydroxyacetone phosphate (or glycerone phosphate) from glycolysis is used by the cytosolic enzyme glycerol-3-phosphate dehydrogenase [NAD(+)] to synthesize sn-glycerol 3-phosphate. Second, the mitochondrial outer membrane enzyme glycerol-3-phosphate acyltransferase esterifies an acyl-group to the sn-1 position of sn-glycerol 3-phosphate to form 1-acyl-sn-glycerol 3-phosphate (lysophosphatidic acid or LPA). Third, the enzyme 1-acyl-sn-glycerol-3-phosphate acyltransferase converts LPA into phosphatidic acid (PA or 1,2-diacyl-sn-glycerol 3-phosphate) by esterifying an acyl-group to the sn-2 position of the glycerol backbone. PA is then transferred to the inner mitochondrial membrane to continue cardiolipin synthesis. Fourth, magnesium-dependent phosphatidate cytidylyltransferase catalyzes the conversion of PA into CDP-diacylglycerol. Fifth, CDP-diacylglycerol--glycerol-3-phosphate 3-phosphatidyltransferase synthesizes phosphatidylglycerophosphate (PGP). Sixth, phosphatidylglycerophosphatase and protein-tyrosine phosphatase dephosphorylates PGP to form phosphatidylglycerol (PG). Last, cardiolipin synthase catalyzes the synthesis of cardiolipin by transferring a phosphatidyl group from a second CDP-diacylglycerol to PG. It requires a divalent metal cation cofactor.